One subsystem of TRUNC_100 (petemeng/metagenomics-best-practices), a genome-scale metabolic model of an organism or community that the file does not name: 5 reactions and 1 gene.

reaction | equation | compartment | EC | gene rule | PMID
GTP 7,8-8,9-dihydrolase | H2O + GTP => 2 H+ + Formate + 7,8-Dihydroneopterin 3'-triphosphate | cytosol | 3.5.4.16 | TRUNC_100__k141_40894_15 | -
formamidopyrimidine nucleoside triphosphate amidohydrolase | H2O + Formamidopyrimidine nucleoside triphosphate <=> H+ + Formate + 2,5-Diaminopyrimidine nucleoside triphosphate | cytosol | 3.5.4.16 | TRUNC_100__k141_40894_15 | -
2,5-Diaminopyrimidine nucleoside triphosphate mutase | 2,5-Diaminopyrimidine nucleoside triphosphate <=> 2,5-Diamino-6-(5'-triphosphoryl-3',4'-trihydroxy-2'-oxopentyl)- amino-4-oxopyrimidine | cytosol | 3.5.4.16 | TRUNC_100__k141_40894_15 | -
2-Amino-4-hydroxy-6-(erythro-1,2,3-trihydroxypropyl) dihydropteridine triphosphate hydrolase | 2,5-Diamino-6-(5'-triphosphoryl-3',4'-trihydroxy-2'-oxopentyl)- amino-4-oxopyrimidine => H2O + 7,8-Dihydroneopterin 3'-triphosphate | cytosol | 3.5.4.16 | TRUNC_100__k141_40894_15 | -
GTP 8,9-hydrolase | H2O + GTP => H+ + Formamidopyrimidine nucleoside triphosphate | cytosol | 3.5.4.16 | TRUNC_100__k141_40894_15 | -

Subsystem: erythro-tetrahydrobiopterin biosynthesis I